Path2Models BMID000000140292: Selenocompound metabolism
Organism: Monodelphis domestica
12 reactions and 14 genes.
The model assigns no subsystems; reactions are grouped by the KEGG pathway of their KEGG reaction, so a group may be only a fragment of its pathway. Arrows are two-way because the pipeline did not curate directions.

1. Hydrogen selenide:NADP+ oxidoreductase (MNXR15372_i), EC 1.8.1.2, 1.8.1.9
   2 H(+) + 3 H2O + 3 NADP(+) + hydrogen selenide <-> 5 H(+) + selenous acid + 3 NADPH  (intracellular)
   Genes: 100010134 or TXNRD1 or TXNRD3

2. ATP:selenide, water phosphotransferase (MNXR4805_i), EC 2.7.9.3
   H2O + ATP + hydrogen selenide <-> H(+) + selenophosphate + AMP + phosphate  (intracellular)
   Genes: SEPHS1

3. selenophosphate:O-phospho-L-seryl-tRNA(Sec) selenium transferase (MNXR60697_i), EC 2.9.1.2
   selenophosphate + H2O + O-Phosphoseryl-tRNA(Sec) <-> 2 phosphate + L-selenocysteinyl-tRNA(Sec)  (intracellular)
   Genes: SEPSECS

4. L-methionine:methylselenopyruvate aminotransferase (MNXR61129_i), EC 2.6.1.-
   Se-methyl-L-selenocysteine zwitterion + 4-methylthio-2-oxobutanoate <-> Methylselenopyruvate + L-methionine zwitterion  (intracellular)
   Genes: KYAT1 or KYAT3

5. L-seryl-tRNA(Sec) kinase (MNXR36495_i), EC 2.7.1.164
   ATP + L-seryl-tRNA(Sec) <-> O-Phosphoseryl-tRNA(Sec) + ADP  (intracellular)
   Genes: PSTK

6. L-selenocysteine selenide-lyase (L-alanine-forming) (MNXR57189_i), EC 4.4.1.16
   H(+) + L-alanine zwitterion + an oxidized electron acceptor + hydrogen selenide <-> AH2 + L-selenocysteine zwitterion  (intracellular)
   Genes: SCLY

7. ATP:selenate adenylyltransferase (MNXR55908_i), EC 2.7.7.4
   2 H(+) + selenic acid + ATP <-> 2 H(+) + diphosphate(3-) + adenosine 5'-phosphoselenate  (intracellular)
   Genes: PAPSS1 or PAPSS2

8. Selenomethionine:tRNAMet ligase (AMP-forming) (MNXR59708_i), EC 6.1.1.10
   diphosphate(3-) + AMP + Sem-tRNA(Met) <-> L-selenomethionine + ATP + tRNA(Met)  (intracellular)
   Genes: MARS2

9. Selenomethionine methanethiol-lyase (deaminating) (MNXR59707_i), EC 4.4.1.1, 4.4.1.11
   NH4(+) + 2-oxobutanoate + methylselenol <-> L-selenomethionine + H2O  (intracellular)
   Genes: CTH

10. 5-methyltetrahydropteroyltri-L-glutamate:L-selenohomocysteine Se-methyltransferase (MNXR61122_i), EC 2.1.1.13, 2.1.1.14
   5 H(+) + L-selenomethionine + tetrahydropteroyltri-L-glutamate(4-) <-> 5 H(+) + selenohomocysteine + 5-methyltetrahydropteroyltri-L-glutamate(4-)  (intracellular)
   Genes: MTR

11. Se-methyl-L-selenocysteine methaneselenol-lyase (deaminating; pyruvate-forming) (MNXR61123_i), EC 4.4.1.16
   H2O + Se-methyl-L-selenocysteine zwitterion <-> NH4(+) + pyruvate + methylselenol  (intracellular)
   Genes: SCLY

12. methaneselenol:NADP+ oxidoreductase (MNXR61128_i), EC 1.8.1.9
   2 H2O + 2 NADP(+) + methylselenol <-> 2 H(+) + Methylselenic acid + 2 NADPH  (intracellular)
   Genes: 100010134 or TXNRD1 or TXNRD3